lipid metabolism in Lacticaseibacillus paracasei
Subsystem of Model Exported from COBRA Toolbox (aitorres2/Analysis-of-Metabolic-Interactions-in-a-Synthetic-Consortium-Including-Butyrogenic-Gut-Microbes), a genome-scale metabolic model of Lacticaseibacillus paracasei. It holds 9 reactions and 3 genes.

1. 3-Methyl-2-oxopentanoate:lipoamide oxidoreductase(decarboxylating and acceptor-2-methylpropanoylating) (3M2OPLOXRD), EC 1.2.4.4
   (S)-3-Methyl-2-oxopentanoate + H+ + Lipoamide → S-(2-Methylbutanoyl)-dihydrolipoamide + CO2  (cytosol)

2. S-2-methylbutanoyl-CoA enzyme N6-dihydrolipoyllysine (BKDC1)
   S-(2-Methylbutanoyl)-dihydrolipoamide + CoA ⇌ 2-Methylbutanoyl-CoA + Dihydrolipoamide  (cytosol)
   Genes: gnl_extdb_pgaptmp_001378
   MetaNetX MNXR190920

3. 2-methylpropanoyl-CoA enzyme N6-dihydrolipoyllysine (AT_MBD2)
   Dihydrolipoamide + Isobutyryl-CoA ⇌ S-(2-Methylpropanoyl)-dihydrolipoamide + CoA + H+  (cytosol)
   Genes: gnl_extdb_pgaptmp_001378
   MetaNetX MNXR190202

4. Glycerophosphodiester phosphodiesterase (Glycerophosphocholine) (GPDDA1_1)
   Sn-Glycero-3-phosphocholine + H2O → Choline + Glycerol 3-phosphate + H+  (extracellular space)
   Genes: gnl_extdb_pgaptmp_000280
   MetaNetX MNXR100410

5. Glycerophosphodiester phosphodiesterase (Glycerophosphoethanolamine) (GPDDA2_1)
   Glycerophosphoglycerol + H2O → Glycerol 3-phosphate + Glycerol + H+  (extracellular space)
   Genes: gnl_extdb_pgaptmp_000280
   MetaNetX MNXR100413

6. Glycerophosphodiester phosphodiesterase (Glycerophosphoserine) (GPDDA3_1)
   Glycerophosphoserine + H2O → Glycerol 3-phosphate + H+ + L-Serine  (extracellular space)
   Genes: gnl_extdb_pgaptmp_000280
   MetaNetX MNXR145117

7. Glycerophosphodiester phosphodiesterase (Glycerophosphoglycerol) (GPDDA4_1)
   Glycerophosphoglycerol [extracellular space] + H2O [cytosol] → Glycerol 3-phosphate [cytosol] + Glycerol [cytosol] + H+ [cytosol]
   Genes: gnl_extdb_pgaptmp_000280
   MetaNetX MNXR157905

8. NAD diphosphatase, peroxisomal (NADDPp_1)
   H2O + NAD+ ⇌ AMP + 2 H+ + NMN  (cytosol)
   Genes: gnl_extdb_pgaptmp_000110
   MetaNetX MNXR145755

9. Tetradecanoyl-ACP acyl-carrier-protein transferase (TDACPT)
   CoA + Myristoyl-ACP (n-C14:0ACP) ⇌ Acyl carrier protein + Tetradecanoyl-CoA (n-C14:0CoA)  (cytosol)
   MetaNetX MNXR162920